Fatty acid oxidation in Salmonella enterica subsp enterica serovar Enteritidis str 607308 19
Subsystem of AGORA2 Salmonella enterica subsp enterica serovar Enteritidis str 607308 19, a genome-scale metabolic model of Salmonella enterica subsp enterica serovar Enteritidis str 607308 19, version 2.01. It holds 10 reactions and 7 genes.

1. acetyl-CoA C-acyltransferase (butanoyl-CoA) (r), EC 2.3.1.16
   Acetyl-CoA + Butanoyl-CoA ⇌ 3-Oxohexanoyl-CoA + CoA  (cytosol)
   Genes: (SEEE0819_RS25535 or SEEE0819_RS38330) or (SEEE0819_RS25535 or SEEE0819_RS38330 or SEEE0819_RS31045)

2. acetyl-CoA C-acyltransferase (hexanoyl-CoA) (r), EC 2.3.1.16
   Acetyl-CoA + Hexanoyl-CoA (n-C6:0CoA) ⇌ 3-Oxooctanoyl-CoA + CoA  (cytosol)
   Genes: SEEE0819_RS38330 or SEEE0819_RS25535

3. acetyl-CoA C-acyltransferase (octanoyl-CoA) (r), EC 2.3.1.16
   Acetyl-CoA + Octanoyl-CoA (n-C8:0CoA) ⇌ 3-Oxodecanoyl-CoA + CoA  (cytosol)
   Genes: SEEE0819_RS25535 or SEEE0819_RS38330

4. acetyl-CoA C-acyltransferase (decanoyl-CoA) (r), EC 2.3.1.16
   Acetyl-CoA + Decanoyl-CoA (n-C10:0CoA) ⇌ 3-Oxododecanoyl-CoA + CoA  (cytosol)
   Genes: SEEE0819_RS38330 or SEEE0819_RS25535

5. acetyl-CoA C-acyltransferase (dodecanoyl-CoA) (r), EC 2.3.1.16
   Acetyl-CoA + Dodecanoyl-CoA (n-C12:0CoA) ⇌ 3-Oxotetradecanoyl-CoA + CoA  (cytosol)
   Genes: SEEE0819_RS38330 or SEEE0819_RS25535

6. acetyl-CoA C-acyltransferase (tetradecanoyl-CoA) (r), EC 2.3.1.16
   Acetyl-CoA + Tetradecanoyl-CoA (n-C14:0CoA) ⇌ 3-oxopalmitoyl-CoA(4-) + CoA  (cytosol)
   Genes: SEEE0819_RS25535 or SEEE0819_RS38330

7. Acetyl Coenzyme A Acp Transacylase, EC 2.3.1.38
   acyl carrier protein + Acetyl-CoA ⇌ Acetyl-ACP + CoA  (cytosol)
   Genes: SEEE0819_RS37400 and SEEE0819_RS37420

8. Butyrobetainyl-CoA conversion to crotonobetainyl-CoA
   gamma-butyrobetainyl-CoA + NAD+ ⇌ crotonobetainyl-CoA + H+ + NADH  (cytosol)

9. crotonobetainyl-CoA: carnitine CoA transferase, EC 2.8.3.21
   L-Carnitine + crotonobetainyl-CoA ⇌ L-Carnitinyl-CoA + crotonobetaine  (cytosol)
   Genes: SEEE0819_RS34460

10. Malonyl Coenzyme A-Acp Transacylase, EC 2.3.1.85
   acyl carrier protein + Malonyl-CoA ⇌ CoA + Malonyl-[acyl-carrier protein]  (cytosol)
   Genes: SEEE0819_RS37415

Genes: SEEE0819_RS25535, SEEE0819_RS38330, SEEE0819_RS31045, SEEE0819_RS37400, SEEE0819_RS37420, SEEE0819_RS34460, SEEE0819_RS37415